Cardiolipin Biosynthesis CL(16:0/16:0/18:1(11Z)/20:0) (SMP0098273, PW099296)

Organism: Drosophila melanogaster
Category: Metabolite Pathway / Metabolic

Description
Cardiolipin (CL) is an important component of the inner mitochondrial membrane where it constitutes about 20% of the total lipid composition. It is essential for the optimal function of numerous enzymes that are involved in mitochondrial energy metabolism (Wikipedia). Cardiolipin biosynthesis occurs mainly in the mitochondria, but there also exists an alternative synthesis route for CDP-diacylglycerol that takes place in the endoplasmic reticulum. This second route may supplement this pathway. All membrane-localized enzymes are coloured dark green in the image. First, dihydroxyacetone phosphate (or glycerone phosphate) from glycolysis is used by the cytosolic enzyme glycerol-3-phosphate dehydrogenase [NAD(+)] to synthesize sn-glycerol 3-phosphate. Second, the mitochondrial outer membrane enzyme glycerol-3-phosphate acyltransferase esterifies an acyl-group to the sn-1 position of sn-glycerol 3-phosphate to form 1-acyl-sn-glycerol 3-phosphate (lysophosphatidic acid or LPA). Third, the enzyme 1-acyl-sn-glycerol-3-phosphate acyltransferase converts LPA into phosphatidic acid (PA or 1,2-diacyl-sn-glycerol 3-phosphate) by esterifying an acyl-group to the sn-2 position of the glycerol backbone. PA is then transferred to the inner mitochondrial membrane to continue cardiolipin synthesis. Fourth, magnesium-dependent phosphatidate cytidylyltransferase catalyzes the conversion of PA into CDP-diacylglycerol. Fifth, CDP-diacylglycerol--glycerol-3-phosphate 3-phosphatidyltransferase synthesizes phosphatidylglycerophosphate (PGP). Sixth, phosphatidylglycerophosphatase and protein-tyrosine phosphatase dephosphorylates PGP to form phosphatidylglycerol (PG). Last, cardiolipin synthase catalyzes the synthesis of cardiolipin by transferring a phosphatidyl group from a second CDP-diacylglycerol to PG. It requires a divalent metal cation cofactor.

Proteins
Phosphatidate cytidylyltransferase (CdsA-RA, B6IDT4); BcDNA.GH07066 (mino, Q9Y137); 1-acyl-sn-glycerol-3-phosphate acyltransferase (Agpat1, Q9VYJ4); Glycerol-3-phosphate dehydrogenase [NAD(+)], cytoplasmic (Gpdh, Q9VML0); CDP-diacylglycerol--glycerol-3-phosphate 3-phosphatidyltransferase (PL D, Q9VE36); Phosphatidylglycerophosphatase and protein-tyrosine phosphatase 1 (PTPMT1, Q9VCI6); Probable cardiolipin synthase (CMP-forming) (CLS, Q9VBN4)

Metabolites
CDP-DG(16:0/16:0); CDP-DG(18:1(11Z)/20:0); CL(16:0/16:0/18:1(11Z)/20:0); Coenzyme A; Cytidine monophosphate; Cytidine triphosphate; Dihydroxyacetone phosphate; Glycerol 3-phosphate; Hydrogen Ion; LPA(16:0/0:0); NAD; NADH; PA(16:0/16:0); PG(16:0/16:0); PGP(16:0/16:0); Palmityl-CoA; Phosphate; Pyrophosphate; Water

Reactions
1. NADH + Dihydroxyacetone phosphate + Hydrogen Ion => NAD + Glycerol 3-phosphate; catalyst: Glycerol-3-phosphate dehydrogenase [NAD(+)], cytoplasmic (Gpdh)
2. Palmityl-CoA + Glycerol 3-phosphate => Coenzyme A + LPA(16:0/0:0); catalyst: BcDNA.GH07066 (mino)
3. Palmityl-CoA + LPA(16:0/0:0) => Coenzyme A + PA(16:0/16:0); catalyst: 1-acyl-sn-glycerol-3-phosphate acyltransferase (Agpat1)
4. Transport: PA(16:0/16:0) [Mitochondrial Outer Membrane] => PA(16:0/16:0) [Mitochondrial Inner Membrane]
5. Cytidine triphosphate + PA(16:0/16:0) => Pyrophosphate + CDP-DG(16:0/16:0); catalyst: Phosphatidate cytidylyltransferase (CdsA-RA); EC 2.7.7.41
6. Glycerol 3-phosphate + CDP-DG(16:0/16:0) => Cytidine monophosphate + PGP(16:0/16:0); catalyst: CDP-diacylglycerol--glycerol-3-phosphate 3-phosphatidyltransferase (PL D); EC 2.7.8.5
7. Water + PGP(16:0/16:0) => PG(16:0/16:0) + Phosphate; catalyst: Phosphatidylglycerophosphatase and protein-tyrosine phosphatase 1 (PTPMT1)
8. PG(16:0/16:0) + CDP-DG(18:1(11Z)/20:0) => Cytidine monophosphate + CL(16:0/16:0/18:1(11Z)/20:0); catalyst: Probable cardiolipin synthase (CMP-forming) (CLS)

Linked pathways
Glycolysis via Dihydroxyacetone phosphate

References
PMID 21676256, PMID 22409430, PMID 21985965, PMID 10731132, PMID 12537568, PMID 12537572